Geraniol degradation in Lactobacillus crispatus DSM 20584 = JCM 1185 = ATCC 33820
Subsystem of Lactobacillus crispatus DSM 20584 = JCM 1185 (Tjmoutinho/Lactobacillus), a genome-scale metabolic model of Lactobacillus crispatus DSM 20584 = JCM 1185 = ATCC 33820. It holds 3 reactions and 1 gene.
The model file names no subsystems; reactions are grouped by the subsystem or pathway that their identifiers have in BiGG, VMH, KEGG or MetaCyc, so a group may be only a fragment of its pathway.

- H2O + NAD + Geranial <-> NADH + 2 H+ + Geranic acid in the cytosol. rxn07875 (EC 1.2.1.-, 1.2.1.86), encoded by 1423736_._4_._peg_._617.
- H2O + NAD + (R)-(+)-Citronellal <-> NADH + 2 H+ + Citronellate in the cytosol. rxn07876 (EC 1.2.1.-), encoded by 1423736_._4_._peg_._617.
- H2O + NAD + (S)-(-)-Citronellal <-> NADH + 2 H+ + Citronellate in the cytosol. rxn07885 (EC 1.2.1.-), encoded by 1423736_._4_._peg_._617.